Hyphomicrobium-nitrativorans (paromita98/RECONSTRUCTION-OF-GENOME-SCALE-METABOLIC-MODEL): 5'-deoxyadenosine degradation II
Organism: Hyphomicrobium nitrativorans
3 reactions and 2 genes.

reaction | equation | compartment | EC | gene rule | PMID
5-Methylthio-5-deoxy-D-ribose-1-phosphate ketol-isomerase | methylthioribose-1-phosphate <-> methylthioribulose-1-phosphate | cytosol | 5.3.1.23 | NC_022997_1_3617115_3616018 | -
S-methyl-5-thioribose-1-phosphate isomerase | 5-Deoxyribose-1-phosphate <-> 5-deoxy-D-ribulose-1-phosphate-c0 | cytosol | 5.3.1.23 | NC_022997_1_3617115_3616018 | -
5-deoxyribulose-1-phosphate aldolase | 5-deoxy-D-ribulose-1-phosphate-c0 <-> Acetaldehyde + Glycerone-phosphate | cytosol | 4.1.2.62 | NC_022997_1_3615973_3615341 | -

Genes: NC_022997_1_3617115_3616018, NC_022997_1_3615973_3615341